AGORA2 Rothia mucilaginosa ATCC 25296: Alanine and aspartate metabolism
Organism: Rothia mucilaginosa ATCC 25296
7 reactions and 6 genes.

1. Alanine Racemase (ALAR), EC 5.1.1.1
   L-alanine <-> D-alanine  (cytosol)
   Genes: 553201.3.931.peg

2. D-alanine--D-alanine ligase (EC 6.3.2.4) (ALAALA)
   2 D-alanine + ATP -> ADP + D-Alanyl-D-alanine + H+ + phosphate  (cytosol)

3. Argininosuccinate Lyase (ARGSL), EC 4.3.2.1
   N(omega)-(L-Arginino)succinate <-> L-arginine + Fumarate  (cytosol)
   Genes: 553201.3.129_25.peg

4. N-Acetyl-L-Aspartate Amidohydrolase (NACASPAH), EC 3.5.1.15
   N-acetyl-L-aspartate(2-) + H2O -> Acetate + L-aspartate  (cytosol)
   Genes: ROTMU0001_RS01835

5. L Aspartate ammonia ligase ADP forming (ASPNH4L)
   L-aspartate + ATP + Ammonium <-> ADP + L-asparagine + H+ + phosphate  (cytosol)
   Genes: ROTMU0001_RS06755 [WP_005508865.1]

6. L-Asparagine Amidohydrolase / Cyanoamino Acid Metabolism / Nitrogen Metabolism Ec:3.5.1.1 Ec:3.5.1.38 (r0127)
   L-asparagine + H2O -> L-aspartate + Ammonium  (cytosol)
   Genes: 553201.3.152_15.peg

7. Aspartate Transaminase (ASPTA), EC 2.6.1.1
   2-Oxoglutarate + L-aspartate <-> L-glutamate + Oxaloacetate  (cytosol)
   Genes: 553201.3.841.peg

Genes: 553201.3.931.peg, 553201.3.129_25.peg, ROTMU0001_RS06755, 553201.3.841.peg, ROTMU0001_RS01835, 553201.3.152_15.peg